Inorganic polyphosphates metabolism in an organism or community that the file does not name
Subsystem of SRR9222442.asm1 (Gibbons-Lab/2021_microbiome_course_data), a genome-scale metabolic model of an organism or community that the file does not name. It holds 3 reactions and 2 genes.
The model file names no subsystems; reactions are grouped by the subsystem or pathway that their identifiers have in BiGG, VMH, KEGG or MetaCyc, so a group may be only a fragment of its pathway.

1. Inorganic diphosphatase (IDPh_1)
   H2O + Diphosphate => 2 Phosphate + H+  (cytosol)
   Genes: k141_274_53

2. Polyphosphate utilization  GDP dependent (PPK50_B)
   47 GDP + Polyphosphate 50 => 47 GTP + Inorganic triphosphate  (cytosol)
   Genes: k141_645_147

3. Polyphosphate kinase  PolyP synthesis (PPK50r)
   47 ATP + Inorganic triphosphate <=> 47 ADP + Polyphosphate 50  (cytosol)
   Genes: k141_645_147